MAG9 (Sahak212/metabolic_models): 6-gingerol analog biosynthesis (engineered)
Organism: an organism or community that the file does not name
34 reactions and 2 genes.

reaction | equation | compartment | EC | gene rule | PMID
rxn00873_c0: Butanoate:CoA ligase (AMP-forming) | ATP + CoA + Butyrate → PPi + H+ + AMP + Butyryl-CoA | cytosol | 6.2.1.2, 6.2.1.3 | contig_201_pilon_pilon_773560_771998 | -
rxn00947_c0: Palmitate:CoA ligase (AMP-forming) | ATP + CoA + Palmitate → PPi + H+ + AMP + Palmitoyl-CoA | cytosol | 6.2.1.2, 6.2.1.3 | contig_201_pilon_pilon_773560_771998 | -
rxn01571_c0: Ferulate:CoA ligase (AMP-forming) | ATP + CoA + Ferulate → PPi + H+ + AMP + Feruloyl-CoA | cytosol | 6.2.1.34 | contig_201_pilon_pilon_773530_772019 | -
rxn05247_c0: FACOAL140(ISO) | ATP + CoA + fa1 → PPi + AMP + fa1coa | cytosol | 6.2.1.2, 6.2.1.3 | contig_201_pilon_pilon_773560_771998 | -
rxn05248_c0: FACOAL150(anteiso) | ATP + CoA + fa4 → PPi + AMP + fa4coa | cytosol | 6.2.1.2, 6.2.1.3 | contig_201_pilon_pilon_773560_771998 | -
rxn05249_c0: FACOAL150(ISO) | ATP + CoA + fa3 → PPi + AMP + fa3coa | cytosol | 6.2.1.2, 6.2.1.3 | contig_201_pilon_pilon_773560_771998 | -
rxn05250_c0: FACOAL160(ISO) | ATP + CoA + fa6 → PPi + AMP + fa6coa | cytosol | 6.2.1.2, 6.2.1.3 | contig_201_pilon_pilon_773560_771998 | -
rxn05251_c0: FACOAL170(anteiso) | ATP + CoA + fa12 → PPi + AMP + fa12coa | cytosol | 6.2.1.2, 6.2.1.3 | contig_201_pilon_pilon_773560_771998 | -
rxn05252_c0: FACOAL170(ISO) | ATP + CoA + fa11 → PPi + AMP + fa11coa | cytosol | 6.2.1.2, 6.2.1.3 | contig_201_pilon_pilon_773560_771998 | -
rxn05736_c0: acyl-coenzyme A ligase | ATP + CoA + Myristic acid → PPi + H+ + AMP + Myristoyl-CoA | cytosol | 6.2.1.2, 6.2.1.3 | contig_201_pilon_pilon_773560_771998 | -
rxn08448_c0: fatty-acid-CoA ligase (decanoate transport via vectoral Co-A coupling) | ATP [cytosol] + CoA [cytosol] + H+ [extracellular space] + Decanoate [extracellular space] → PPi [cytosol] + 2 H+ [cytosol] + AMP [cytosol] + Decanoyl-CoA [cytosol] | several | 6.2.1.2, 6.2.1.3 | contig_201_pilon_pilon_773560_771998 | -
rxn08449_c0: fatty-acid-CoA ligase (dodecanoate transport via vectoral Co-A coupling) | ATP [cytosol] + CoA [cytosol] + H+ [extracellular space] + ddca [extracellular space] → PPi [cytosol] + 2 H+ [cytosol] + AMP [cytosol] + Lauroyl-CoA [cytosol] | several | 6.2.1.2, 6.2.1.3 | contig_201_pilon_pilon_773560_771998 | -
rxn08450_c0: fatty-acid-CoA ligase (tetradecanoate transport via vectoral Co-A coupling) | ATP [cytosol] + CoA [cytosol] + H+ [extracellular space] + Myristic acid [extracellular space] → PPi [cytosol] + 2 H+ [cytosol] + AMP [cytosol] + Myristoyl-CoA [cytosol] | several | 6.2.1.2, 6.2.1.3 | contig_201_pilon_pilon_773560_771998 | -
rxn08451_c0: fatty-acid-CoA ligase (tetradecenoate transport via vectoral Co-A coupling) | ATP [cytosol] + CoA [cytosol] + H+ [extracellular space] + tetradecenoate [extracellular space] → PPi [cytosol] + H+ [cytosol] + AMP [cytosol] + Tetradecenoyl-CoA [cytosol] | several | 6.2.1.2, 6.2.1.3 | contig_201_pilon_pilon_773560_771998 | -
rxn08452_c0: fatty-acid-CoA ligase (hexadecanoate transport via vectoral Co-A coupling) | ATP [cytosol] + CoA [cytosol] + H+ [extracellular space] + Palmitate [extracellular space] → PPi [cytosol] + 2 H+ [cytosol] + AMP [cytosol] + Palmitoyl-CoA [cytosol] | several | 6.2.1.2, 6.2.1.3 | contig_201_pilon_pilon_773560_771998 | -
rxn08453_c0: fatty-acid-CoA ligase (hexadecenoate transport via vectoral Co-A coupling) | ATP [cytosol] + CoA [cytosol] + H+ [extracellular space] + hexadecenoate [extracellular space] → PPi [cytosol] + H+ [cytosol] + AMP [cytosol] + Hexadecenoyl-CoA [cytosol] | several | 6.2.1.2, 6.2.1.3 | contig_201_pilon_pilon_773560_771998 | -
rxn08454_c0: fatty-acid-CoA ligase (octadecanoate transport via vectoral Co-A coupling) | ATP [cytosol] + CoA [cytosol] + H+ [extracellular space] + ocdca [extracellular space] → PPi [cytosol] + 2 H+ [cytosol] + AMP [cytosol] + strcoa [cytosol] | several | 6.2.1.2, 6.2.1.3 | contig_201_pilon_pilon_773560_771998 | -
rxn08455_c0: fatty-acid-CoA ligase (octadecenoate transport via vectoral Co-A coupling) | ATP [cytosol] + CoA [cytosol] + H+ [extracellular space] + octadecenoate [extracellular space] → PPi [cytosol] + H+ [cytosol] + AMP [cytosol] + Octadecenoyl-CoA [cytosol] | several | 6.2.1.2, 6.2.1.3 | contig_201_pilon_pilon_773560_771998 | -
rxn08456_c0: fatty-acid-CoA ligase (hexanoate transport via vectoral Co-A coupling) | ATP [cytosol] + CoA [cytosol] + H+ [extracellular space] + Hexanoate [extracellular space] → PPi [cytosol] + 2 H+ [cytosol] + AMP [cytosol] + Hexanoyl-CoA [cytosol] | several | 6.2.1.2, 6.2.1.3 | contig_201_pilon_pilon_773560_771998 | -
rxn08457_c0: fatty-acid-CoA ligase (octanoate transport via vectoral Co-A coupling) | ATP [cytosol] + CoA [cytosol] + H+ [extracellular space] + octanoate [extracellular space] → PPi [cytosol] + 2 H+ [cytosol] + AMP [cytosol] + Octanoyl-CoA [cytosol] | several | 6.2.1.2, 6.2.1.3 | contig_201_pilon_pilon_773560_771998 | -
rxn09444_c0: octanoyl-CoA ligase | ATP + CoA + octanoate → PPi + H+ + AMP + Octanoyl-CoA | cytosol | 6.2.1.2, 6.2.1.3 | contig_201_pilon_pilon_773560_771998 | -
rxn09447_c0: fatty-acid--CoA ligase (octadecynoate) | ATP + CoA + octadecynoate → PPi + AMP + Octadecynoyl-CoA | cytosol | 6.2.1.2, 6.2.1.3 | contig_201_pilon_pilon_773560_771998 | -
rxn09449_c0: acyl-coenzyme A ligase | ATP + CoA + ocdca → PPi + H+ + AMP + strcoa | cytosol | 6.2.1.2, 6.2.1.3 | contig_201_pilon_pilon_773560_771998 | -
rxn09452_c0: acyl-coenzyme A ligase | ATP + CoA + ddca → PPi + H+ + AMP + Lauroyl-CoA | cytosol | 6.2.1.2, 6.2.1.3 | contig_201_pilon_pilon_773560_771998 | -
rxn09453_c0: fatty-acid--CoA ligase (decanoate), peroxisomal | ATP + CoA + Decanoate → PPi + H+ + AMP + Decanoyl-CoA | cytosol | 6.2.1.2, 6.2.1.3 | contig_201_pilon_pilon_773560_771998 | -
rxn10019_c0: fatty-acid--CoA ligase (Iso-C16:1) | ATP + CoA + Fatty acid (Iso-C16:1) ⇌ PPi + H+ + AMP + Iso-C16:1 CoA | cytosol | 6.2.1.2, 6.2.1.3 | contig_201_pilon_pilon_773560_771998 | -
rxn10020_c0: fatty-acid--CoA ligase (anteiso-C17:1) | ATP + CoA + Fatty acid (Anteiso-C17:1) ⇌ PPi + H+ + AMP + Anteiso-C17:1 CoA | cytosol | 6.2.1.2, 6.2.1.3 | contig_201_pilon_pilon_773560_771998 | -
rxn10021_c0: fatty-acid--CoA ligase (Iso-C17:1) | ATP + CoA + Fatty acid (Iso-C17:1) ⇌ PPi + H+ + AMP + Iso-C17:1 CoA | cytosol | 6.2.1.2, 6.2.1.3 | contig_201_pilon_pilon_773560_771998 | -
rxn10404_c0: fatty-acid--CoA ligase (Iso-C14:0) | ATP + CoA + fa1 → PPi + AMP + Iso-C14:0 CoA | cytosol | 6.2.1.2, 6.2.1.3 | contig_201_pilon_pilon_773560_771998 | -
rxn10405_c0: fatty-acid--CoA ligase (anteiso-C15:0) | ATP + CoA + fa4 → PPi + AMP + Anteiso-C15:0 CoA | cytosol | 6.2.1.2, 6.2.1.3 | contig_201_pilon_pilon_773560_771998 | -
rxn10406_c0: fatty-acid--CoA ligase (Iso-C15:0) | ATP + CoA + fa3 → PPi + AMP + Iso-C15:0 CoA | cytosol | 6.2.1.2, 6.2.1.3 | contig_201_pilon_pilon_773560_771998 | -
rxn10407_c0: fatty-acid--CoA ligase (Iso-C16:0) | ATP + CoA + fa6 → PPi + AMP + Iso-C16:0 CoA | cytosol | 6.2.1.2, 6.2.1.3 | contig_201_pilon_pilon_773560_771998 | -
rxn10409_c0: fatty-acid--CoA ligase (Iso-C17:0) | ATP + CoA + fa11 → PPi + AMP + Iso-C17:0 CoA | cytosol | 6.2.1.2, 6.2.1.3 | contig_201_pilon_pilon_773560_771998 | -
rxn12282_c0: acyl coa transferase (c18:1(c9)) | ATP + CoA + Oleate → PPi + H+ + AMP + cis-octadec-9-enoyl-coa | cytosol | 6.2.1.2, 6.2.1.3 | contig_201_pilon_pilon_773560_771998 | -

Genes: contig_201_pilon_pilon_773560_771998, contig_201_pilon_pilon_773530_772019